Carica_papaya_SEED_model (dengxiao01/model_contorl): Phenylalanine metabolism
Organism: Carica papaya
7 reactions and 10 genes.
The model file names no subsystems; reactions are grouped by the subsystem or pathway that their identifiers have in BiGG, VMH, KEGG or MetaCyc, so a group may be only a fragment of its pathway.

- 2-Oxoglutarate + L-Phenylalanine ⇌ L-Glutamate + Phenylpyruvate in the cytosol_0. L-Phenylalanine:2-oxoglutarate aminotransferase (EC 2.6.1.1, 2.6.1.5, 2.6.1.57), encoded by evm.model.supercontig_78.75 or evm.model.supercontig_20.227 or evm.model.supercontig_532.4 or evm.model.supercontig_52.159.
- 2-Oxoglutarate + L-Phenylalanine ⇌ L-Glutamate + Phenylpyruvate in the stroma_0. L-Phenylalanine:2-oxoglutarate aminotransferase (EC 2.6.1.1, 2.6.1.5, 2.6.1.57), encoded by evm.model.supercontig_78.75 or evm.model.supercontig_20.227 or evm.model.supercontig_532.4 or evm.model.supercontig_52.159.
- 2-Oxoglutarate + L-Phenylalanine ⇌ L-Glutamate + Phenylpyruvate in the mitochondria_0. L-Phenylalanine:2-oxoglutarate aminotransferase (EC 2.6.1.1, 2.6.1.5, 2.6.1.57), encoded by evm.model.supercontig_78.75 or evm.model.supercontig_20.227 or evm.model.supercontig_532.4 or evm.model.supercontig_52.159.
- 2-Oxoglutarate + L-Phenylalanine ⇌ L-Glutamate + Phenylpyruvate in the peroxisome_0. L-Phenylalanine:2-oxoglutarate aminotransferase (EC 2.6.1.1, 2.6.1.5, 2.6.1.57), encoded by evm.model.supercontig_78.75 or evm.model.supercontig_20.227 or evm.model.supercontig_532.4 or evm.model.supercontig_52.159.
- L-Phenylalanine → NH3 + (E)-Cinnamate in the cytosol_0. L phenylalanine ammonia lyase trans cinnamate forming (EC 4.3.1.24, 4.3.1.25, 4.3.1.5), encoded by evm.model.supercontig_390.3 or evm.model.supercontig_2443.2 or evm.model.supercontig_92.120.
- NADPH + O2 + H+ + (E)-Cinnamate → H2O + NADP + trans-2-Hydroxycinnamate in the cytosol_0. trans-Cinnamate,NADPH:oxygen oxidoreductase (2-hydroxylating) (EC 1.14.13.14), encoded by unknown gene.
- S-Adenosyl-L-methionine + Caffeoyl-CoA ⇌ S-Adenosyl-homocysteine + H+ + Feruloyl-CoA in the cytosol_0. S-Adenosyl-L-methionine:caffeoyl-CoA 3-O-methyltransferase (EC 2.1.1.104), encoded by evm.model.supercontig_2.170 or evm.model.supercontig_200.28 or evm.model.supercontig_1655.2.